One subsystem of AGORA2 Enterococcus mundtii CRL35, a genome-scale metabolic model of Enterococcus mundtii CRL35, version 2.01: 26 reactions and 27 genes.

- ATP + 2-deoxy-D-ribose → 2-deoxy-D-ribose 5-phosphate(2-) + ADP + H+ in the cytosol. Deoxyribokinase (EC 2.7.1.15), encoded by AK89_RS00720.
- 2-deoxy-D-ribose 5-phosphate(2-) ⇌ Acetaldehyde + Glyceraldehyde 3-phosphate in the cytosol. 2-Deoxy-D-ribose-5-phosphate acetaldehyde-lyase (EC 4.1.2.4), encoded by AK89_RS08970.
- 2-Dehydro-3-deoxy-D-gluconate 6-phosphate ⇌ Glyceraldehyde 3-phosphate + Pyruvate in the cytosol. 2-dehydro-3-deoxy-D-gluconate-6-phosphate (EC 4.1.2.14), encoded by AK89_RS07720 and (AK89_RS07720 or AK89_RS00205).
- Glyceraldehyde 3-phosphate + Sedoheptulose 7-phosphate ⇌ D-Erythrose 4-phosphate + D-Fructose 6-phosphate in the cytosol. Transaldolase (EC 2.2.1.2), encoded by AK89_RS01490 or AK89_RS13325.
- Sedoheptulose 1,7-bisphosphate ⇌ Dihydroxyacetone phosphate + D-Erythrose 4-phosphate in the cytosol. Sedoheptulose 1,7-bisphosphate D-glyceraldehyde-3-phosphate-lyase (EC 4.1.2.13), encoded by AK89_RS07415 or AK89_RS10735.
- D-Erythrose 4-phosphate + D-xylulose 5-phosphate(2-) ⇌ D-Fructose 6-phosphate + Glyceraldehyde 3-phosphate in the cytosol. Transketolase (EC 2.2.1.1), encoded by AK89_RS13600 or AK89_RS01300 or AK89_RS01305.
- alpha-D-Ribose 5-phosphate + D-xylulose 5-phosphate(2-) ⇌ Glyceraldehyde 3-phosphate + Sedoheptulose 7-phosphate in the cytosol. Transketolase (EC 2.2.1.1), encoded by AK89_RS13600 or AK89_RS01300 or AK89_RS01305.
- ATP + Sedoheptulose 7-phosphate → ADP + H+ + Sedoheptulose 1,7-bisphosphate in the cytosol. ATPSedoheptulose 7-phosphate 1-phosphotransferase (EC 2.7.1.11), encoded by AK89_RS02505 or AK89_RS04845.
- 2-Deoxy-D-ribose 1-phosphate ⇌ 2-deoxy-D-ribose 5-phosphate(2-) in the cytosol. 2-Deoxy-D-Ribose 1-Phosphate 1, 5-Phosphomutase Ec:5.4.2.7, encoded by AK89_RS08940.
- beta-D-glucose 6-phosphate + NADP+ ⇌ 6-phospho-D-glucono-1,5-lactone + H+ + NADPH in the cytosol. beta-D-Glucose-6-phosphateNADP+ 1-oxoreductase (EC 1.1.1.49), encoded by AK89_RS10390.
- 6-phospho-D-glucono-1,5-lactone + H2O → 6-Phospho-D-gluconate + H+ in the cytosol. 6-Phosphogluconolactonase (EC 3.1.1.31), encoded by AK89_RS00770.
- 6-Phospho-D-gluconate + NADP+ → CO2 + NADPH + D-ribulose 5-phosphate(2-) in the cytosol. Phosphogluconate Dehydrogenase (EC 1.1.1.351, 1.1.1.44), encoded by AK89_RS04815.
- D-ribulose 5-phosphate(2-) ⇌ D-xylulose 5-phosphate(2-) in the cytosol. Ribulose 5-Phosphate 3-Epimerase (EC 5.1.3.1), encoded by AK89_RS05485 or AK89_RS13320.
- phosphate + D-xylulose 5-phosphate(2-) → Acetyl phosphate + Glyceraldehyde 3-phosphate + H2O in the cytosol. D-Xylulose 5-phosphate D-glyceraldehyde-3-phosphate-lyase (EC 4.1.2.22), encoded by AK89_RS03285.
- alpha-D-Ribose 5-phosphate ⇌ D-ribulose 5-phosphate(2-) in the cytosol. Ribose-5-Phosphate Isomerase (EC 5.3.1.6), encoded by AK89_RS08915.
- 6-Phospho-D-gluconate + NAD+ → CO2 + NADH + D-ribulose 5-phosphate(2-) in the cytosol. phosphogluconate dehydrogenase, NAD-dependent, encoded by AK89_RS04815.
- D-Glucose 6-phosphate + NADP+ → 6-phospho-D-glucono-1,5-lactone + H+ + NADPH in the cytosol. glucose 6-phosphate dehydrogenase, encoded by AK89_RS10390.
- ATP + D-gluconate → 6-Phospho-D-gluconate + ADP + H+ in the cytosol. gluconokinase (EC 2.7.1.12), encoded by AK89_RS09280.
- beta D-glucose + NAD+ ⇌ Gluconolactone + H+ + NADH in the cytosol. beta-D-Glucose:NAD+ 1-oxoreductase (EC 1.1.1.47), encoded by AK89_RS02525.
- beta D-glucose + NADP+ ⇌ Gluconolactone + H+ + NADPH in the cytosol. beta-D-Glucose:NADP+ 1-oxoreductase (EC 1.1.1.47), encoded by AK89_RS02525.
- alpha-D-Ribose 1-phosphate ⇌ alpha-D-Ribose 5-phosphate in the cytosol. Phosphopentomutase (EC 5.4.2.-, 5.4.2.2, 5.4.2.7), encoded by AK89_RS08940.
- ATP + alpha-D-Ribose 5-phosphate ⇌ AMP + H+ + 5-Phospho-alpha-D-ribose 1-diphosphate in the cytosol. Phosphoribosylpyrophosphate Synthetase (EC 2.7.6.1), encoded by AK89_RS05560 or AK89_RS06900.
- ATP + D-ribose → ADP + H+ + alpha-D-Ribose 5-phosphate in the cytosol. Ribokinase (EC 2.7.1.15), encoded by AK89_RS00720.
- ATP + D-ribulose → ADP + H+ + D-ribulose 5-phosphate(2-) in the cytosol. D-Ribulokinase (EC 2.7.1.47), encoded by AK89_RS03300.
- ATP + L-Ribulose → ADP + H+ + L-Ribulose 5-phosphate in the cytosol. L-ribulokinase (L-ribulose) (EC 2.7.1.16), encoded by AK89_RS03300.
- ATP + D-xylulose → ADP + H+ + D-xylulose 5-phosphate(2-) in the cytosol. Xylulokinase (EC 2.7.1.17), encoded by AK89_RS05865.

Genes: AK89_RS00720, AK89_RS08970, AK89_RS07720, AK89_RS00205, AK89_RS07415, AK89_RS10735, AK89_RS10390, AK89_RS04815, AK89_RS09280, AK89_RS02525, AK89_RS02505, AK89_RS04845, AK89_RS00770, AK89_RS08940, AK89_RS05560, AK89_RS06900, AK89_RS03300, AK89_RS05485, AK89_RS13320, AK89_RS08915, AK89_RS01490, AK89_RS13325, AK89_RS13600, AK89_RS01300, AK89_RS01305, AK89_RS03285, AK89_RS05865

Subsystem: Pentose phosphate pathway